Transport, peroxisomal in an organism or community that the file does not name
Subsystem of Swainston2016 - Reconstruction of human metabolic network (Recon 2.2) (WalhoutLab/eFPA), a genome-scale metabolic model of an organism or community that the file does not name. It holds 117 reactions and 10 genes.

1. acetoacetate intracellular transport unknown mechanism (ACACtx)
   acetoacetate [cytoplasm] <-> acetoacetate [peroxisome]
   Note: NOTES: unknown mechanism NJ

2. acetaldehyde peroxisomal diffusion (ACALDtx)
   acetaldehyde [peroxisome] <-> acetaldehyde [cytoplasm]

3. intracellular transport (peroxisome) (ADHAPtx)
   acylglycerone phosphate [cytoplasm] <-> acylglycerone phosphate [peroxisome]
   Note: NOTES: unknown mechanism, presumptive "diffusion" - based on simulation/gap filling NJ

4. fatty acid intracellular transport (ADRNCOAtx)
   (7Z,10Z,13Z,16Z)-docosatetraenoyl-CoA(4-) [cytoplasm] <-> (7Z,10Z,13Z,16Z)-docosatetraenoyl-CoA(4-) [peroxisome]
   Note: NOTES: interaction between peroxisomes and ER (some enzymes on the outer membrane) NJ

5. alkyl glycerol phosphate transport (AGPex)
   1-alkyl-sn-glycerol 3-phosphate [cytoplasm] <-> 1-alkyl-sn-glycerol 3-phosphate [peroxisome]
   Note: NOTES: for alkly glycerol phosphate reductase (transmembrane rxn) - in homo sapiens glycerolipid metabolism NJ

6. AKG transporter, peroxisome (AKGtp)
   2-oxoglutarate(2-) [cytoplasm] <-> 2-oxoglutarate(2-) [peroxisome]
   Note: NOTES: unknown mechanism NJ

7. Active transport (r1148)
   2-oxoglutarate(2-) [cytoplasm] + isocitrate(3-) [peroxisome] <-> 2-oxoglutarate(2-) [peroxisome] + isocitrate(3-) [cytoplasm]

8. Mitochondrial Carrier (MC) TCDB:2.A.29.7.2 (r1147)
   2-oxoglutarate(2-) [cytoplasm] + isocitrate(3-) [mitochondrion] <-> 2-oxoglutarate(2-) [mitochondrion] + isocitrate(3-) [cytoplasm]
   Genes: HGNC:10979

9. AMP transporter, peroxisome (AMPtp)
   AMP(2-) [cytoplasm] <-> AMP(2-) [peroxisome]
   Note: NOTES: "diffusion" NJ

10. fatty acid intracellular transport (ARACHCOAtx)
   icosanoyl-CoA [cytoplasm] <-> icosanoyl-CoA [peroxisome]
   Note: NOTES: interaction between peroxisomes and ER (some enzymes on the outer membrane) NJ

11. fatty acid intracellular transport (ARACHDCOAtx)
   arachidonoyl-CoA(4-) [cytoplasm] <-> arachidonoyl-CoA(4-) [peroxisome]
   Note: NOTES: interaction between peroxisomes and ER (some enzymes on the outer membrane) NJ

12. D-aspartate transport, peroxisomal (ASPDxt)
   D-aspartate(1-) [peroxisome] <-> D-aspartate(1-) [cytoplasm]

13. ATP transporter, peroxisomal (ATPtx)
   ATP(4-) [cytoplasm] <-> ATP(4-) [peroxisome]
   Note: NOTES: most likely NOT physiological - detailed information about the peroxisomal transporters has not yet been achieved - this transport is most likely dependent on a concomitant energy consuming reaction (human ABC peroxisomal transporters: PEX family - check in future for new research articles describing biochemistry and stoichiometry) NJ

14. fatty acid intracellular transport (C226COAtx)
   docosahexaenoyl-CoA(4-) [cytoplasm] <-> docosahexaenoyl-CoA(4-) [peroxisome]
   Note: NOTES: interaction between peroxisomes and ER (some enzymes on the outer membrane) NJ

15. fatty acid intracellular transport (CLPNDCOAtx)
   (7Z,10Z,13Z,16Z,19Z)-docosapentaenoyl-CoA(4-) [cytoplasm] <-> (7Z,10Z,13Z,16Z,19Z)-docosapentaenoyl-CoA(4-) [peroxisome]
   Note: NOTES: interaction between peroxisomes and ER (some enzymes on the outer membrane) NJ

16. CO2 peroxisomal transport (CO2tp)
   CO2 [cytoplasm] <-> CO2 [peroxisome]

17. coenzyme A transport, peroxisomal (COAtp)
   coenzyme A(4-) [cytoplasm] <-> coenzyme A(4-) [peroxisome]

18. esterification of butyrylcoa to butyrylcarnitine for transport (C4x)
   butyryl-CoA(4-) + (R)-carnitine <-> O-butanoylcarnitine + coenzyme A(4-)  (peroxisome)
   Genes: HGNC:2366
   Note: NOTES: crot shows activity for C6 to C10 fatty acylcoa, however some amont of activity for short chain fattyacylcoa also. The exit from peroxisomes can also be at the hexanoylcoa stage which is more frequently observed.however some levels of activity is also seen at the bytyrylcoa stage.

19. transport of bytyrylcarnitine from peroxisomes (C4tcx)
   O-butanoylcarnitine [peroxisome] <-> O-butanoylcarnitine [cytoplasm]
   Genes: HGNC:1421
   Note: NOTES: should be noted that shortchain acylcarnitines are freely permeable accross membrane

20. esterification of of hexanoylcoa for transport  into cytosol (C6COAt)
   (R)-carnitine + hexanoyl-CoA(4-) <-> O-hexanoylcarnitine + coenzyme A(4-)  (peroxisome)
   Genes: HGNC:2366

21. transport of hexanoylcarnitine into cytosol (C6CRNtcx)
   O-hexanoylcarnitine [peroxisome] <-> O-hexanoylcarnitine [cytoplasm]
   Genes: HGNC:1421
   Note: NOTES: short and medium chain acylcarnitines are also freely permeable accros the membrane.

22. carnitine transport peroxisome to mitochondria (CRNtx)
   O-(4,8-dimethylnonanoyl)carnitine [peroxisome] <-> O-(4,8-dimethylnonanoyl)carnitine [mitochondrion]
   Note: NOTES: mechanism not currently elucidated NJ

23. fatty acid intracellular transport (DCSPTN1COAtx)
   docosa-4,7,10,13,16-pentaenoyl coenzyme A [cytoplasm] <-> docosa-4,7,10,13,16-pentaenoyl coenzyme A [peroxisome]
   Note: NOTES: interaction between peroxisomes and ER (some enzymes on the outer membrane) NJ

24. bile acid intracellular transport (DGCHOLtx)
   glycochenodeoxycholate [peroxisome] <-> glycochenodeoxycholate [cytoplasm]
   Note: NOTES: unknown mechanism, however bile acids need to be secreted out of the cell NJ

25. lipid, flip-flop intracellular transport (DHCHOLESTANATEtm)
   3alpha,7alpha-dihydroxy-5beta-cholestan-26-oic acid [mitochondrion] <-> 3alpha,7alpha-dihydroxy-5beta-cholestan-26-oic acid [peroxisome]
   Evidence: PMID 12840657
   Note: NOTES: cholesterol precursor, transport by "diffusion" -> actually beleived to be flip-flop mechanism (PMID: 12840657). NJ

26. ethanol reversible peroxisomal transport (ETOHtx)
   ethanol [cytoplasm] <-> ethanol [peroxisome]

27. FADH2 transporter, peroxisomal (FADH2tx)
   FADH2(2-) [cytoplasm] <-> FADH2(2-) [peroxisome]
   Note: NOTES: most likely NOT physiological - detailed information about the peroxisomal transporters has not yet been achieved - this transport is most likely dependent on a concomitant energy consuming reaction (human ABC peroxisomal transporters: PEX family - check in future for new research articles describing biochemistry and stoichiometry) NJ

28. FAD transporter, peroxisomal (FADtx)
   FAD [cytoplasm] <-> FAD [peroxisome]
   Note: NOTES: most likely NOT physiological - detailed information about the peroxisomal transporters has not yet been achieved - this transport is most likely dependent on a concomitant energy consuming reaction (human ABC peroxisomal transporters: PEX family - check in future for new research articles describing biochemistry and stoichiometry) NJ

29. formyl coa transport (FORMCOAtx)
   formyl-CoA(4-) [peroxisome] <-> formyl-CoA(4-) [cytoplasm]
   Note: NOTES: unknown mechanism see Verhoeven 11591435 and clayton 11356171 - added for peroxisomal oxidation of fatty acids NJ

30. lipid, flip-flop intracellular transport (FRDPtc)
   2-trans,6-trans-farnesyl diphosphate(3-) [peroxisome] <-> 2-trans,6-trans-farnesyl diphosphate(3-) [cytoplasm]
   Evidence: PMID 12840657, 14713247, 12121718
   Note: NOTES: cholesterol precursor, transport by "diffusion" -> actually beleived to be flip-flop mechanism (PMID: 12840657). See also Krisans (PMID: 14713247, PMID: 12121718) for synthesis of cholesterol pathway (why FRDP needs to be transported between ER and peroxisome) NJ

31. lipid, flip-flop intracellular transport (FRDPtr)
   2-trans,6-trans-farnesyl diphosphate(3-) [peroxisome] <-> 2-trans,6-trans-farnesyl diphosphate(3-) [endoplasmic reticulum]
   Evidence: PMID 12840657, 14713247, 12121718
   Note: NOTES: cholesterol precursor, transport by "diffusion" -> actually beleived to be flip-flop mechanism (PMID: 12840657). See also Krisans (PMID: 14713247, PMID: 12121718) for synthesis of cholesterol pathway (why FRDP needs to be transported between ER and peroxisome) NJ

32. bile acid intracellular transport (GCHOLAtx)
   glycocholate [peroxisome] <-> glycocholate [cytoplasm]
   Note: NOTES: unknown mechanism, however bile acids need to be secreted out of the cell NJ

33. glyoxylate transport, peroxisomal (GLXtp)
   glyoxylate [cytoplasm] <-> glyoxylate [peroxisome]

34. glycolate transport into peroxisome (GLYCLTtp)
   glycolate [cytoplasm] -> glycolate [peroxisome]

35. glycine passive transport to peroxisome (GLYtp)
   glycine [cytoplasm] <-> glycine [peroxisome]

36. hydrogen peroxide peroxisomal transport via diffusion (H2O2tp)
   hydrogen peroxide [cytoplasm] <-> hydrogen peroxide [peroxisome]

37. H2O transport, peroxisomal (H2Otp)
   H2O [cytoplasm] <-> H2O [peroxisome]

38. hdd2coa intracellular transport (HDD2COAtx)
   (E)-hexadec-2-enoyl-CoA(4-) [cytoplasm] <-> (E)-hexadec-2-enoyl-CoA(4-) [peroxisome]
   Note: NOTES: unknown mechanism NJ

39. fatty acid intracellular transport (HEXCCOAtx)
   hexacosanoyl-CoA(4-) [cytoplasm] <-> hexacosanoyl-CoA(4-) [peroxisome]
   Note: NOTES: interaction between peroxisomes and ER (some enzymes on the outer membrane) NJ

40. Hydroxymethylglutaryl-CoA reversible peroxisomal transport (HMGCOAtx)
   (3S)-3-hydroxy-3-methylglutaryl-CoA [cytoplasm] <-> (3S)-3-hydroxy-3-methylglutaryl-CoA [peroxisome]
   Note: NOTES: diffusion NJ

41. hydroxypyruate transport, peroxisomal (HPYRtp)
   3-hydroxypyruvate [cytoplasm] <-> 3-hydroxypyruvate [peroxisome]

42. H transporter, peroxisome (Htx)
   H+ [cytoplasm] <-> H+ [peroxisome]
   Note: NOTES: diffusion NJ

43. hypoxanthine diffusion in peroxisome (HXANtx)
   hypoxanthine [cytoplasm] -> hypoxanthine [peroxisome]

44. Isopentenyl diphosphate transport (peroxisome) (IPDPtx), EC 5.3.3.2
   isopentenyl diphosphate(3-) [peroxisome] <-> isopentenyl diphosphate(3-) [cytoplasm]

45. fatty acid intracellular transport (LGNCCOAtx)
   tetracosanoyl-CoA(4-) [cytoplasm] <-> tetracosanoyl-CoA(4-) [peroxisome]
   Note: NOTES: interaction between peroxisomes and ER (some enzymes on the outer membrane) NJ

46. L-lysine transport, peroxisomal (irreversible) (LYStip)
   L-lysinium(1+) [cytoplasm] -> L-lysinium(1+) [peroxisome]

47. NADH transporter, peroxisome (NADHtpu)
   NADH(2-) [cytoplasm] -> NADH(2-) [peroxisome]
   Note: NOTES: diffusion - but unidirectional uptake into ER (to avoid loops w/ NAD/NADP) NJ

48. NADPH transporter, peroxisome (NADPHtxu)
   NADPH(4-) [cytoplasm] -> NADPH(4-) [peroxisome]
   Note: NOTES: diffusion - unidirectional to avoid NADP/NAD loops w/ free hydrogens NJ

49. NADP transporter, peroxisome (NADPtxu)
   NADP(3-) [peroxisome] -> NADP(3-) [cytoplasm]
   Note: NOTES: diffusion - unidirectional to avoid NADP/NAD loops w/ potential for free H NJ

50. sodium transport via diffusion (perioxisome) (NAtx)
   sodium(1+) [cytoplasm] <-> sodium(1+) [peroxisome]

51. ammonia peroxisomal transport (NH4tp)
   ammonium [cytoplasm] <-> ammonium [peroxisome]

52. fatty acid intracellular transport (NRVNCCOAtx)
   (15Z)-tetracosenoyl-CoA(4-) [cytoplasm] <-> (15Z)-tetracosenoyl-CoA(4-) [peroxisome]
   Note: NOTES: interaction between peroxisomes and ER (some enzymes on the outer membrane) NJ

53. superoxide anion transport via diffusion (peroxisome) (O2Stx)
   superoxide [cytoplasm] <-> superoxide [peroxisome]

54. O2  transport, peroxisomal (O2tp)
   dioxygen [cytoplasm] <-> dioxygen [peroxisome]

55. fatty acid intracellular transport (OCCOAtx)
   octanoyl-CoA(4-) [cytoplasm] <-> octanoyl-CoA(4-) [peroxisome]
   Note: NOTES: interaction between peroxisomes and ER (some enzymes on the outer membrane) NJ

56. fatty acid intracellular transport (ODECOAtx)
   oleoyl-CoA(4-) [cytoplasm] <-> oleoyl-CoA(4-) [peroxisome]
   Note: NOTES: interaction between peroxisomes and ER (some enzymes on the outer membrane) NJ

57. oxalate transport out of peroxisome (OXAtp)
   oxalate(2-) [peroxisome] -> oxalate(2-) [cytoplasm]

58. Phosphate transporter, peroxisome (PItx)
   phosphate [cytoplasm] <-> phosphate [peroxisome]
   Note: NOTES: diffusion NJ

59. Diphosphate transporter, peroxisome (PPItx)
   diphosphate(3-) [cytoplasm] <-> diphosphate(3-) [peroxisome]
   Note: NOTES: diffusion NJ

60. pristanal peroxisomal transport (PRISTANALtx)
   Pristanal c [peroxisome] <-> Pristanal c [cytoplasm]
   Evidence: PMID 11591435
   Note: NOTES: Mechanism not known, see PMID 11591435 for justification. NJ

61. prist peroxisomal transport (PRISTtx)
   pristanic acid [peroxisome] <-> pristanic acid [cytoplasm]
   Evidence: PMID 11591435
   Note: NOTES: Mechanism not known, see PMID 11591435 for justification. NJ

62. fatty acid intracellular transport (Rtotaltp)
   fatty acid anion [cytoplasm] <-> fatty acid anion [peroxisome]
   Evidence: PMID 15590999
   Note: NOTES: unknown mechanism for transport - carnitine transporter for malonyl CoA found in peroxisome, however transport of other, longer chain FA not yet discovered (PMID: 15590999)

63. Sarcosine transport (peroxisomal) (SARCStp)
   sarcosine [cytoplasm] -> sarcosine [peroxisome]

64. Sterol carrier protein 2 (SCP21x)
   phytanoyl-CoA(4-) [cytoplasm] <-> phytanoyl-CoA(4-) [peroxisome]
   Genes: HGNC:10606
   Note: NOTES: intracellular transport, mechanism details not presently known NJ

65. Sterol carrier protein 2 (SCP22x)
   4,8 dimethylnonanoyl-CoA [cytoplasm] <-> 4,8 dimethylnonanoyl-CoA [peroxisome]
   Genes: HGNC:10606
   Note: NOTES: intracellular transport, mechanism details not presently known NJ

66. L-serine transport, peroxisomal (SERtp)
   L-serine [cytoplasm] <-> L-serine [peroxisome]

67. bile acid intracellular transport (TCHOLAtx)
   taurocholate [peroxisome] <-> taurocholate [cytoplasm]
   Note: NOTES: unknown mechanism, however bile acids need to be secreted out of the cell NJ

68. bile acid intracellular transport (TDCHOLAtx)
   taurochenodeoxycholate [peroxisome] <-> taurochenodeoxycholate [cytoplasm]
   Note: NOTES: unknown mechanism, however bile acids need to be secreted out of the cell NJ

69. fatty acid intracellular transport (TETHEX3COAtx)
   (6Z,9Z,12Z,15Z,18Z,21Z)-tetracosahexaenoyl-CoA(4-) [cytoplasm] <-> (6Z,9Z,12Z,15Z,18Z,21Z)-tetracosahexaenoyl-CoA(4-) [peroxisome]
   Note: NOTES: interaction between peroxisomes and ER (some enzymes on the outer membrane) NJ

70. fatty acid intracellular transport (TETPENT3COAtx)
   (6Z,9Z,12Z,15Z,18Z)-tetracosapentaenoyl-CoA [cytoplasm] <-> (6Z,9Z,12Z,15Z,18Z)-tetracosapentaenoyl-CoA [peroxisome]
   Note: NOTES: interaction between peroxisomes and ER (some enzymes on the outer membrane) NJ

71. fatty acid intracellular transport (TETPENT6COAtx)
   (6Z,9Z,12Z,15Z,18Z)-tetracosapentaenoyl-CoA(4-) [cytoplasm] <-> (6Z,9Z,12Z,15Z,18Z)-tetracosapentaenoyl-CoA(4-) [peroxisome]
   Note: NOTES: interaction between peroxisomes and ER (some enzymes on the outer membrane) NJ

72. fatty acid intracellular transport (TETTET6COAtx)
   tetracosatetraenoyl coenzyme A [cytoplasm] <-> tetracosatetraenoyl coenzyme A [peroxisome]
   Note: NOTES: interaction between peroxisomes and ER (some enzymes on the outer membrane) NJ

73. lipid, flip-flop intracellular transport (THCHOLSTOICtm)
   3alpha,7alpha,12alpha-trihydroxy-5beta-cholestan-26-oic acid [mitochondrion] <-> 3alpha,7alpha,12alpha-trihydroxy-5beta-cholestan-26-oic acid [peroxisome]
   Evidence: PMID 12840657
   Note: NOTES: cholesterol precursor, transport by "diffusion" -> actually beleived to be flip-flop mechanism (PMID: 12840657). NJ

74. 2,3,4,5-Tetrahydropyridine-2-carboxylate transport, peroxisomal (THP2Ctp)
   1-piperideine-6-carboxylate [cytoplasm] <-> 1-piperideine-6-carboxylate [peroxisome]

75. fatty acid intracellular transport (TMNDNCCOAtx)
   (5Z,8Z,11Z,14Z,17Z)-icosapentaenoyl-CoA(4-) [cytoplasm] <-> (5Z,8Z,11Z,14Z,17Z)-icosapentaenoyl-CoA(4-) [peroxisome]
   Note: NOTES: interaction between peroxisomes and ER (some enzymes on the outer membrane) NJ

76. urate export from peroxisome (URATEtx)
   7,9-dihydro-1H-purine-2,6,8(3H)-trione [peroxisome] -> 7,9-dihydro-1H-purine-2,6,8(3H)-trione [cytoplasm]

77. xanthine diffusion in peroxisome (XANtx)
   9H-xanthine [cytoplasm] -> 9H-xanthine [peroxisome]

78. Neurotransmitter:Sodium Symporter (NSS) TCDB:2.A.22.3.3 (r0934)
   taurine [cytoplasm] -> taurine [peroxisome]
   Genes: HGNC:11052

79. MCT 1 Transport reaction (r0954)
   (R)-mevalonate [cytoplasm] <-> (R)-mevalonate [peroxisome]
   Genes: HGNC:10922

80. Postulated transport reaction (r0988)
   lanosterol [endoplasmic reticulum] -> lanosterol [peroxisome]

81. Postulated transport reaction (r1012)
   ATP(4-) [endoplasmic reticulum] + 3alpha,7alpha-dihydroxy-5beta-cholestan-26-oyl-CoA [endoplasmic reticulum] + H2O [endoplasmic reticulum] -> ADP(3-) [endoplasmic reticulum] + 3alpha,7alpha-dihydroxy-5beta-cholestan-26-oyl-CoA [peroxisome] + H+ [endoplasmic reticulum] + phosphate [endoplasmic reticulum]

82. Postulated transport reaction (r1014)
   ATP(4-) [endoplasmic reticulum] + (25R)-3alpha,7alpha,12alpha-trihydroxy-5beta-cholestan-26-oyl-CoA(4-) [endoplasmic reticulum] + H2O [endoplasmic reticulum] -> ADP(3-) [endoplasmic reticulum] + (25R)-3alpha,7alpha,12alpha-trihydroxy-5beta-cholestan-26-oyl-CoA(4-) [peroxisome] + H+ [endoplasmic reticulum] + phosphate [endoplasmic reticulum]

83. Postulated transport reaction (r1019)
   chenodeoxycholoyl-CoA [peroxisome] <-> chenodeoxycholoyl-CoA [cytoplasm]

84. Postulated transport reaction (r1292), EC 6.2.1.3
   propionyl-CoA(4-) [cytoplasm] <-> propionyl-CoA(4-) [peroxisome]

85. ATP-binding Cassette (ABC) TCDB:3.A.1.203.3 (r2499)
   ATP(4-) [cytoplasm] + H2O [cytoplasm] + propionyl-CoA(4-) [cytoplasm] -> ADP(3-) [cytoplasm] + H+ [cytoplasm] + phosphate [cytoplasm] + propionyl-CoA(4-) [peroxisome]
   Genes: HGNC:61

86. ADP transporter, peroxisomal (ADPtx)
   ADP(3-) [cytoplasm] <-> ADP(3-) [peroxisome]
   Note: NOTES: most likely NOT physiological - detailed information about the peroxisomal transporters has not yet been achieved - this transport is most likely dependent on a concomitant energy consuming reaction (human ABC peroxisomal transporters: PEX family - check in future for new research articles describing biochemistry and stoichiometry) NJ

87. ATP-binding Cassette (ABC) TCDB:3.A.1.203.3 (r2502)
   ATP(4-) [cytoplasm] + H2O [cytoplasm] + linoleoyl-CoA [cytoplasm] -> ADP(3-) [cytoplasm] + H+ [cytoplasm] + linoleoyl-CoA [peroxisome] + phosphate [cytoplasm]
   Genes: HGNC:61

88. ATP-binding Cassette (ABC) TCDB:3.A.1.203.3 (r2503)
   arachidonoyl-CoA(4-) [cytoplasm] + ATP(4-) [cytoplasm] + H2O [cytoplasm] -> ADP(3-) [cytoplasm] + arachidonoyl-CoA(4-) [peroxisome] + H+ [cytoplasm] + phosphate [cytoplasm]
   Genes: HGNC:61

89. Major Facilitator(MFS) TCDB:2.A.1.13.1 (r2516)
   H+ [peroxisome] + (S)-lactate [peroxisome] <-> H+ [cytoplasm] + (S)-lactate [cytoplasm]
   Genes: HGNC:10922

90. ATP-binding Cassette (ABC) TCDB:3.A.1.203.1 (r2517)
   ATP(4-) [cytoplasm] + H2O [cytoplasm] + 3alpha,7alpha,12alpha-trihydroxy-5beta-cholestan-26-oic acid [cytoplasm] -> ADP(3-) [cytoplasm] + H+ [cytoplasm] + phosphate [cytoplasm] + 3alpha,7alpha,12alpha-trihydroxy-5beta-cholestan-26-oic acid [peroxisome]
   Genes: HGNC:67

91. ATP-binding Cassette (ABC) TCDB:3.A.1.203.1 (r2518)
   ATP(4-) [cytoplasm] + 3alpha,7alpha-dihydroxy-5beta-cholestan-26-oic acid [cytoplasm] + H2O [cytoplasm] -> ADP(3-) [cytoplasm] + 3alpha,7alpha-dihydroxy-5beta-cholestan-26-oic acid [peroxisome] + H+ [cytoplasm] + phosphate [cytoplasm]
   Genes: HGNC:67

92. transport of palmitoylcoa into peroxisomes (C16txc)
   ATP(4-) [cytoplasm] + H2O [cytoplasm] + palmitoyl-CoA(4-) [cytoplasm] -> ADP(3-) [cytoplasm] + H+ [cytoplasm] + phosphate [cytoplasm] + palmitoyl-CoA(4-) [peroxisome]
   Genes: HGNC:61
   Note: NOTES: however palmitic acid is more favourable for mitochondrial beta oxidation

93. transport of acetylcarnitine from peroxisomes to cytosol (C2tcx)
   O-acetyl-L-carnitine [peroxisome] <-> O-acetyl-L-carnitine [cytoplasm]
   Genes: HGNC:1421

94. transport of dimethylnonanoylcarnitine from peroxisomes to cytosol (C9BRxtc)
   O-(4,8-dimethylnonanoyl)carnitine [peroxisome] <-> O-(4,8-dimethylnonanoyl)carnitine [cytoplasm]
   Genes: HGNC:1421
   Note: NOTES: mentioned in recon1 as SCP22x.  CACT activity has been reported in peroxisomes and they mediate transfer of acylcarnitine from peroxisomes to cytosol and then furher uptake into mitochondria.CACT are concentration dependant,uniport transporters acting in ping-pong mechanism. Synonym is CACT

95. transport of docosapentenoylcoa into peroxisomes. (DCSPTN1COAtxc)
   ATP(4-) [cytoplasm] + docosa-4,7,10,13,16-pentaenoyl coenzyme A [cytoplasm] + H2O [cytoplasm] -> ADP(3-) [cytoplasm] + docosa-4,7,10,13,16-pentaenoyl coenzyme A [peroxisome] + H+ [cytoplasm] + phosphate [cytoplasm]
   Genes: HGNC:61 and HGNC:66
   Note: NOTES: mentioned in recon1 as   DCSPTN1COAtx

96. transport of 13-docosenoylcoa into peroxisomes (DOCO13ECOAtxc)
   ATP(4-) [cytoplasm] + 13-docosenoylcoa [cytoplasm] + H2O [cytoplasm] -> ADP(3-) [cytoplasm] + 13-docosenoylcoa [peroxisome] + H+ [cytoplasm] + phosphate [cytoplasm]
   Genes: HGNC:61 and HGNC:66

97. transport of behenoylcoa into peroxisomes (DOCOSCOAtxc)
   ATP(4-) [cytoplasm] + behenoyl-CoA(4-) [cytoplasm] + H2O [cytoplasm] -> ADP(3-) [cytoplasm] + behenoyl-CoA(4-) [peroxisome] + H+ [cytoplasm] + phosphate [cytoplasm]
   Genes: HGNC:61 and HGNC:66

98. transport of lignocericyl coenzyme A from cytosol to peroxisome. (LGNCCOAtcx)
   ATP(4-) [cytoplasm] + H2O [cytoplasm] + tetracosanoyl-CoA(4-) [cytoplasm] -> ADP(3-) [cytoplasm] + H+ [cytoplasm] + tetracosanoyl-CoA(4-) [peroxisome] + phosphate [cytoplasm]
   Genes: HGNC:61 and HGNC:66
   Evidence: PMID 18854420
   Note: NOTES: 4 peroxisomal transporters have been identified. ABCD1,ABCD2,PMP69 and PMP70.all are ABC half transporters, role of only ABCD1 has been characterized in details.role of ABCD2 identified recently in PMID: 18854420

99. transport of nervonylcoa into peroxisomes (NRVNCCOAtxc)
   ATP(4-) [cytoplasm] + H2O [cytoplasm] + (15Z)-tetracosenoyl-CoA(4-) [cytoplasm] -> ADP(3-) [cytoplasm] + H+ [cytoplasm] + (15Z)-tetracosenoyl-CoA(4-) [peroxisome] + phosphate [cytoplasm]
   Genes: HGNC:61 and HGNC:66

100. transport of phytanoylcoa from cytosol to peroxisomes. (SCP21cx)
   ATP(4-) [cytoplasm] + H2O [cytoplasm] + phytanoyl-CoA(4-) [cytoplasm] -> ADP(3-) [cytoplasm] + H+ [cytoplasm] + phytanoyl-CoA(4-) [peroxisome] + phosphate [cytoplasm]
   Genes: HGNC:67
   Note: NOTES: already present in recon 1 but without coupled atp hydrolysis

101. transport of Stearoyl-CoA from cytosol to peroxisomes (STCOATxc)
   ATP(4-) [cytoplasm] + H2O [cytoplasm] + stearoyl-CoA(4-) [cytoplasm] -> ADP(3-) [cytoplasm] + H+ [cytoplasm] + phosphate [cytoplasm] + stearoyl-CoA(4-) [peroxisome]
   Genes: HGNC:61
   Note: NOTES: mentioned in recon1 as  STCOAtx

102. transport of stearidonylcoa into peroxisomes. (STRDNCCOAtxc)
   ATP(4-) [cytoplasm] + H2O [cytoplasm] + (6Z,9Z,12Z,15Z)-octadecatetraenoyl-CoA(4-) [cytoplasm] -> ADP(3-) [cytoplasm] + H+ [cytoplasm] + phosphate [cytoplasm] + (6Z,9Z,12Z,15Z)-octadecatetraenoyl-CoA(4-) [peroxisome]
   Genes: HGNC:61

103. Glycerol phopshate exit into cytosol (GLY3Pt)
   sn-glycerol 3-phosphate(2-) [peroxisome] -> sn-glycerol 3-phosphate(2-) [cytoplasm]
   Note: NOTES: for regeneration of nad in peroxisomes, for providing nad to the beta oxidation

104. Lactate transport (LACLt)
   (S)-lactate [peroxisome] -> (S)-lactate [cytoplasm]
   Note: NOTES: for regeneration of nad in peroxisomes, for providing nad to the beta oxidation

105. Transport reaction for malate (MAL_Ltx)
   (S)-malate(2-) [peroxisome] <-> (S)-malate(2-) [cytoplasm]
   Note: NOTES: added during gap-filling, no evidence for such a reaction. only assumed.

106. transport of NAD into peroxisome (NADtx)
   NAD(1-) [cytoplasm] <-> NAD(1-) [peroxisome]

107. carnitine-propcarnitine carrier, peroxisomal (CRNCAR3tp)
   (R)-carnitine [cytoplasm] + O-propanoylcarnitine [peroxisome] -> (R)-carnitine [peroxisome] + O-propanoylcarnitine [cytoplasm]
   Note: NOTES: copied from NCD's CRNCARtp NJ

108. Facilitated diffusion (r1006)
   O-malonylcarnitine [cytoplasm] + (R)-carnitine [peroxisome] -> O-malonylcarnitine [peroxisome] + (R)-carnitine [cytoplasm]

109. carnitine-acetylcarnitine carrier, peroxisomal (CRNCARtp)
   O-acetyl-L-carnitine [peroxisome] + (R)-carnitine [cytoplasm] -> O-acetyl-L-carnitine [cytoplasm] + (R)-carnitine [peroxisome]
   Genes: HGNC:2342

110. reversible transport of  L-Carnitine in peroxisome (CRNrtx)
   (R)-carnitine [cytoplasm] <-> (R)-carnitine [peroxisome]
   Note: NOTES: added during gap filling.

111. COT Facilitated diffusion (r0997)
   O-octanoyl-L-carnitine [peroxisome] + (R)-carnitine [cytoplasm] -> O-octanoyl-L-carnitine [cytoplasm] + (R)-carnitine [peroxisome]
   Genes: HGNC:2366

112. Facilitated diffusion (r1003)
   O-linoelaidylcarnitine [peroxisome] + (R)-carnitine [cytoplasm] -> (R)-carnitine [peroxisome] + O-linoelaidylcarnitine [cytoplasm]

113. Facilitated diffusion (r1007)
   C20:4 carnitine [endoplasmic reticulum] + (R)-carnitine [cytoplasm] <-> C20:4 carnitine [cytoplasm] + (R)-carnitine [endoplasmic reticulum]

114. pristcoa peroxisomal transport (PRISTCOAtx)
   pristanoyl-CoA [peroxisome] <-> pristanoyl-CoA [cytoplasm]
   Evidence: PMID 11591435
   Note: NOTES: Mechanism not known, see PMID 11591435 for justification. NJ

115. transport of pristanoylcoa from cytosol to peroxisomes. (PRISTCOAtcx)
   ATP(4-) [cytoplasm] + H2O [cytoplasm] + pristanoyl-CoA [cytoplasm] -> ADP(3-) [cytoplasm] + H+ [cytoplasm] + phosphate [cytoplasm] + pristanoyl-CoA [peroxisome]
   Genes: HGNC:67

116. Postulated transport reaction (r0990)
   choloyl-CoA(4-) [peroxisome] <-> choloyl-CoA(4-) [cytoplasm]

117. ATP-binding Cassette (ABC) TCDB:3.A.1.203.3 (r2501)
   ATP(4-) [cytoplasm] + choloyl-CoA(4-) [cytoplasm] + H2O [cytoplasm] -> ADP(3-) [cytoplasm] + choloyl-CoA(4-) [peroxisome] + H+ [cytoplasm] + phosphate [cytoplasm]
   Genes: HGNC:61